A KEGG organism pathway
Organism: Shewanella sp. WE21 (Prokaryotes > Bacteria > other Gammaproteobacteria > Shewanella)
Projected from a reference pathway through KEGG orthologs, so not all of it need apply to this organism.

[Reaction sequence 1 (genes listed for only part of it)]
1) D-Glucose 1-phosphate => UDP-glucose. UTP + D-Glucose 1-phosphate <=> Diphosphate + UDP-glucose (R00289, EC 2.7.7.9). Catalysed by UTP--glucose-1-phosphate uridylyltransferase: galU (CKQ84_00345).
2) UDP-glucose => Amylose. Reaction R00292. No gene is listed for this step.
3) From the substrate of step 1: D-Glucose 1-phosphate => ADP-glucose. ATP + D-Glucose 1-phosphate <=> Diphosphate + ADP-glucose (R00948, EC 2.7.7.27). Catalysed by glucose-1-phosphate adenylyltransferase: glgC (CKQ84_01030).
4) ADP-glucose => Amylose. ADP-glucose + Amylose <=> ADP + Amylose (R02421, EC 2.4.1.21). Catalysed by starch synthase: CKQ84_01025.
5) Amylose <=> Starch (R02110, EC 2.4.1.18). Catalysed by 1,4-alpha-glucan branching enzyme: CKQ84_01045.

[Reaction sequence 2]
1) Starch => D-Glucose 1-phosphate. Starch + Orthophosphate <=> Amylose + D-Glucose 1-phosphate (R02111, EC 2.4.1.1). Catalysed by glycogen phosphorylase: CKQ84_01035; 4-alpha-glucanotransferase: malQ (CKQ84_01050).
2) D-Glucose 1-phosphate <=> D-Glucose 6-phosphate (R08639, EC 5.4.2.2). Catalysed by phosphoglucomutase: CKQ84_19620.

[Further reactions]
* Starch => Maltodextrin. Starch + n H2O <=> (n+1) Maltodextrin (R11261, EC 3.2.1.68). Catalysed by isoamylase: glgX (CKQ84_01040).
* D-Glucose => D-Glucose 6-phosphate. ATP + D-Glucose <=> ADP + D-Glucose 6-phosphate (R00299, EC 2.7.1.2). Catalysed by glucokinase: CKQ84_00735.
* D-Glucose 6-phosphate <=> D-Fructose 6-phosphate (R00771, EC 5.3.1.9). Catalysed by glucose-6-phosphate isomerase: CKQ84_02220.
* alpha,alpha-Trehalose => alpha,alpha'-Trehalose 6-phosphate. alpha,alpha-Trehalose + Protein N(pi)-phospho-L-histidine <=> alpha,alpha'-Trehalose 6-phosphate + Protein histidine (R02780, EC 2.7.1.201). Catalysed by sugar PTS system EIIA component: CKQ84_20640.
* Starch => D-Glucose. Starch + H2O <=> D-Glucose + Starch (R01790, EC 3.2.1.3). Catalysed by glucoamylase: CKQ84_20575.
* Maltose => D-Glucose. Maltose + H2O <=> 2 D-Glucose (R00028, EC 3.2.1.20). Catalysed by alpha-glucosidase: CKQ84_19285, CKQ84_20545.
* Maltose => Maltose 6'-phosphate. Protein N(pi)-phospho-L-histidine + Maltose <=> Protein histidine + Maltose 6'-phosphate (R04111, EC 2.7.1.208). Catalysed by sugar PTS system EIIA component: CKQ84_20640.
* Maltose => D-Glucose + Amylose. Amylose + n D-Glucose <=> n Maltose (R05196, EC 2.4.1.25). Catalysed by 4-alpha-glucanotransferase: malQ.
* Dextrin => D-Glucose. Dextrin + H2O <=> D-Glucose + Dextrin (R01791, EC 3.2.1.3). Catalysed by glucoamylase: CKQ84_20575.
* Sucrose => D-Glucose + D-Fructose. Sucrose + H2O <=> D-Fructose + D-Glucose (R00801, EC 3.2.1.20). Catalysed by alpha-glucosidase: CKQ84_19285, CKQ84_20545.
* D-Fructose => D-Fructose 6-phosphate. ATP + D-Fructose <=> ADP + D-Fructose 6-phosphate (R00760, EC 2.7.1.4). Catalysed by fructokinase: CKQ84_00385, CKQ84_01910, CKQ84_08545.
* Sucrose <=> D-Fructose + D-Glucose 1-phosphate. Sucrose + Orthophosphate <=> D-Fructose + D-Glucose 1-phosphate (R00803, EC 2.4.1.7). Catalysed by sucrose phosphorylase: CKQ84_08530.

Name of this pathway: Starch and sucrose metabolism - Shewanella sp. WE21
KEGG pathway shew00500
Class: Metabolism > Carbohydrate metabolism

[Modules complete in this genome]
* Glycogen biosynthesis, glucose-1P => glycogen/starch (M00854)
